A KEGG organism pathway
Organism: Methanosarcina mazei S-6 (Prokaryotes > Archaea > Methanobacteriota > Methanosarcina)
Derived from the reference map by orthology, which does not show that the pathway is active here.

## Reaction sequence 1 (genes listed for only part of it)
(1) L-Glutamate => 4-Aminobutanoate. Reaction R00261. No gene is listed for this step.
(2) 4-Aminobutanoate <=> Succinate semialdehyde. 4-Aminobutanoate + 2-Oxoglutarate <=> Succinate semialdehyde + L-Glutamate (R01648, EC 2.6.1.19). Catalysed by 4-aminobutyrate aminotransferase: MSMAS_1281.
(3) Succinate semialdehyde => Succinate. Succinate semialdehyde + NAD+ + H2O <=> Succinate + NADH + H+ (R00713, EC 1.2.1.16). Catalysed by succinate-semialdehyde dehydrogenase / glutarate-semialdehyde dehydrogenase: MSMAS_2359. Alternatively: Succinate semialdehyde + NADP+ + H2O <=> Succinate + NADPH + H+ (R00714, EC 1.2.1.16, 1.2.1.79). Catalysed by succinate-semialdehyde dehydrogenase / glutarate-semialdehyde dehydrogenase: MSMAS_2359.

## Further reactions
  L-Glutamate <=> Ammonia + 2-Oxoglutarate. L-Glutamate + NAD+ + H2O <=> 2-Oxoglutarate + Ammonia + NADH + H+ (R00243, EC 1.4.1.3). Catalysed by glutamate dehydrogenase (NAD(P)+): MSMAS_0945, MSMAS_1389.
  L-Glutamate <=> Ammonia + 2-Oxoglutarate. L-Glutamate + NADP+ + H2O <=> 2-Oxoglutarate + Ammonia + NADPH + H+ (R00248, EC 1.4.1.13, 1.4.1.3). Catalysed by glutamate dehydrogenase (NAD(P)+): MSMAS_0945, MSMAS_1389; glutamate synthase (NADPH) small chain: MSMAS_0649.
  L-Glutamine + 2-Oxoglutarate => L-Glutamate. 2 L-Glutamate + NADP+ <=> L-Glutamine + 2-Oxoglutarate + NADPH + H+ (R00114, EC 1.4.1.13). Catalysed by glutamate synthase (NADPH) small chain: MSMAS_0649.
  L-Glutamate => L-Glutamine. ATP + L-Glutamate + Ammonia <=> ADP + Orthophosphate + L-Glutamine (R00253, EC 6.3.1.2). Catalysed by glutamine synthetase: MSMAS_0339, MSMAS_1502.
  L-Glutamine => Ammonia + L-Glutamate. L-Glutamine + H2O <=> L-Glutamate + Ammonia (R00256, EC 3.5.1.2, 6.3.5.5). Catalysed by carbamoyl-phosphate synthase large subunit: MSMAS_1290; carbamoyl-phosphate synthase small subunit: MSMAS_1289; phosphoribosylformylglycinamidine synthase subunit PurQ / glutaminase: MSMAS_1920.
  L-Glutamine => Carbamoyl phosphate. 2 ATP + L-Glutamine + HCO3- + H2O <=> 2 ADP + Orthophosphate + L-Glutamate + Carbamoyl phosphate (R00575, EC 6.3.5.5). Catalysed by carbamoyl-phosphate synthase large subunit: MSMAS_1290; carbamoyl-phosphate synthase small subunit: MSMAS_1289.
  L-Glutamine => D-Glucosamine 6-phosphate. L-Glutamine + D-Fructose 6-phosphate <=> L-Glutamate + D-Glucosamine 6-phosphate (R00768, EC 2.6.1.16). Catalysed by glutamine---fructose-6-phosphate transaminase (isomerizing): MSMAS_1000.
  L-Glutamine => 5-Phosphoribosylamine. 5-Phosphoribosylamine + Diphosphate + L-Glutamate <=> L-Glutamine + 5-Phospho-alpha-D-ribose 1-diphosphate + H2O (R01072, EC 2.4.2.14). Catalysed by amidophosphoribosyltransferase: MSMAS_0960.
  Pyruvate => L-Alanine. L-Alanine + NAD+ + H2O <=> Pyruvate + Ammonia + NADH + H+ (R00396, EC 1.4.1.1). Catalysed by alanine dehydrogenase: MSMAS_1233.
  L-Aspartate <=> Oxaloacetate. L-Aspartate + 2-Oxoglutarate <=> Oxaloacetate + L-Glutamate (R00355, EC 2.6.1.1). Catalysed by aspartate aminotransferase: MSMAS_1058, MSMAS_2331.
  L-Aspartate <=> L-Asparagine. ATP + L-Aspartate + L-Glutamine + H2O <=> AMP + Diphosphate + L-Asparagine + L-Glutamate (R00578, EC 6.3.5.4). Catalysed by asparagine synthase (glutamine-hydrolysing): MSMAS_1922, MSMAS_3310.
  L-Aspartate => N6-(1,2-Dicarboxyethyl)-AMP. GTP + IMP + L-Aspartate <=> GDP + Orthophosphate + N6-(1,2-Dicarboxyethyl)-AMP (R01135, EC 6.3.4.4). Catalysed by adenylosuccinate synthase: MSMAS_0504.
  N6-(1,2-Dicarboxyethyl)-AMP => Fumarate. N6-(1,2-Dicarboxyethyl)-AMP <=> Fumarate + AMP (R01083, EC 4.3.2.2). Catalysed by adenylosuccinate lyase: MSMAS_0363.
  L-Aspartate => N-Carbamoyl-L-aspartate. Carbamoyl phosphate + L-Aspartate <=> Orthophosphate + N-Carbamoyl-L-aspartate (R01397, EC 2.1.3.2). Catalysed by aspartate carbamoyltransferase catalytic subunit: MSMAS_0099; aspartate carbamoyltransferase regulatory subunit: MSMAS_0100.
  L-Aspartate => N-(L-Arginino)succinate. ATP + L-Citrulline + L-Aspartate <=> AMP + Diphosphate + N-(L-Arginino)succinate (R01954, EC 6.3.4.5). Catalysed by argininosuccinate synthase: MSMAS_1291.
  N-(L-Arginino)succinate => Fumarate. N-(L-Arginino)succinate <=> Fumarate + L-Arginine (R01086, EC 4.3.2.1). Catalysed by argininosuccinate lyase: MSMAS_2394.

This pathway is Alanine, aspartate and glutamate metabolism - Methanosarcina mazei S-6.
KEGG pathway mmj00250
Class: Metabolism > Amino acid metabolism
